One subsystem of EMBL GEMs Conexibacter woesei Iso977N, a genome-scale metabolic model of Conexibacter woesei Iso977N: 3 reactions and 5 genes.
The model file names no subsystems; reactions are grouped by the subsystem or pathway that their identifiers have in BiGG, VMH, KEGG or MetaCyc, so a group may be only a fragment of its pathway.

- ATP + CoA + Propionate (n-C3:0) → AMP + Propanoyl-CoA + Diphosphate in the cytosol. Acetyl-CoA synthase (propionate) (EC 6.2.1.17), encoded by WP_027007694.1.
- ATP + Bicarbonate + Propanoyl-CoA → ADP + H+ + (S)-Methylmalonyl-CoA + Phosphate in the cytosol. Propionyl-CoA carboxylase (EC 6.4.1.3), encoded by WP_027006707.1.
- CoA + NAD+ + (S)-Methylmalonate semialdehyde → CO2 + NADH + Propanoyl-CoA in the cytosol. (S)-Methylmalonate semialdehyde:NAD+ oxidoreductase (CoA-propanoylating) (EC 1.2.1.27), encoded by WP_027006174.1 or WP_027008173.1 or WP_027008394.1.

Genes: WP_027007694.1, WP_027006174.1, WP_027008173.1, WP_027008394.1, WP_027006707.1

Subsystem: Propanoate metabolism